Pathway: Carbon metabolism - Sporosarcina sp. FA9
KEGG pathway spoq01200
Organism: Sporosarcina sp. FA9 (Prokaryotes > Bacteria > Bacilli > Sporosarcina)
Genes are placed on KEGG's reference pathway by orthology. The organism may not use every step.
Only part of this genome's gene assignments is listed here.
Class: Pathway map

Carbon metabolism is the most basic aspect of life. This map presents an overall view of central carbon metabolism, where the number of carbons is shown for each compound denoted by a circle, excluding a cofactor (CoA, CoM, THF, or THMPT) that is replaced by an asterisk. The map contains carbon utilization pathways of glycolysis (map00010), pentose phosphate pathway (map00030), and citrate cycle (map00020), and six known carbon fixation pathways (map00710 and map00720) as well as some pathways of methane metabolism (map00680). The six carbon fixation pathways are: (1) reductive pentose phosphate cycle (Calvin cycle) in plants and cyanobacteria that perform oxygenic photosynthesis, (2) reductive citrate cycle in photosynthetic green sulfur bacteria and some chemolithoautotrophs, (3) 3-hydroxypropionate bi-cycle in photosynthetic green nonsulfur bacteria, two variants of 4-hydroxybutyrate pathways in Crenarchaeota called (4) hydroxypropionate-hydroxybutyrate cycle and (5) dicarboxylate-hydroxybutyrate cycle, and (6) reductive acetyl-CoA pathway in methanogenic bacteria.

Reactions:
Fumarate <=> (S)-Malate. (S)-Malate <=> Fumarate + H2O (R01082, EC 4.2.1.2). Catalysed by fumarate hydratase, class II: fumC (ACP8HH_17245).
Succinate <=> Succinyl-CoA. ATP + Succinate + CoA <=> ADP + Orthophosphate + Succinyl-CoA (R00405, EC 6.2.1.5). Catalysed by succinyl-CoA synthetase alpha subunit: sucD (ACP8HH_06595); succinyl-CoA synthetase beta subunit: sucC (ACP8HH_06590).
D-Fructose 1,6-bisphosphate => D-Fructose 6-phosphate. D-Fructose 1,6-bisphosphate + H2O <=> D-Fructose 6-phosphate + Orthophosphate (R00762, EC 3.1.3.11). Catalysed by fructose-1,6-bisphosphatase II: glpX (ACP8HH_01655).
Pyruvate => Oxaloacetate. ATP + Pyruvate + HCO3- <=> ADP + Orthophosphate + Oxaloacetate (R00344, EC 6.4.1.1). Catalysed by pyruvate carboxylase: pyc (ACP8HH_05155).
2-Oxoglutarate <=> Isocitrate. Isocitrate + NADP+ <=> 2-Oxoglutarate + CO2 + NADPH + H+ (R00267, EC 1.1.1.42). Catalysed by isocitrate dehydrogenase: icd (ACP8HH_11645).
Phosphoenolpyruvate => Pyruvate. ATP + Pyruvate <=> ADP + Phosphoenolpyruvate (R00200, EC 2.7.1.40). Catalysed by pyruvate kinase: pyk (ACP8HH_11665).
Glycine => Ammonia. Glycine + Tetrahydrofolate + NAD+ <=> 5,10-Methylenetetrahydrofolate + Ammonia + CO2 + NADH + H+ (R01221, EC 1.4.1.27). Catalysed by glycine cleavage system T protein (aminomethyltransferase): gcvT (ACP8HH_09730).
Acetate => Acetyl-CoA. ATP + Acetate + CoA <=> AMP + Diphosphate + Acetyl-CoA (R00235, EC 6.2.1.1). Catalysed by acetyl-CoA synthetase: mbcS (ACP8HH_11755).
[Protein]-S8-aminomethyldihydrolipoyllysine + Tetrahydrofolate <=> Dihydrolipoylprotein + 5,10-Methylenetetrahydrofolate + Ammonia (R04125, EC 2.1.2.10). Catalysed by glycine cleavage system T protein (aminomethyltransferase): gcvT.
L-Serine => Ammonia + Pyruvate. L-Serine <=> Pyruvate + Ammonia (R00220, EC 4.3.1.19). Catalysed by threonine dehydratase: ilvA (ACP8HH_12720).
